One subsystem of Lactobacillus rhamnosus strain Lrh16 (Tjmoutinho/Lactobacillus), a genome-scale metabolic model of Lacticaseibacillus rhamnosus: 6 reactions and 7 genes.
The model file names no subsystems; reactions are grouped by the subsystem or pathway that their identifiers have in BiGG, VMH, KEGG or MetaCyc, so a group may be only a fragment of its pathway.

1. 1D-myo-Inositol 1-phosphate phosphohydrolase, EC 3.1.3.25
   H2O + Inositol 1-phosphate -> Phosphate + L-Inositol  (cytosol)
   Genes: 47715_._166_._peg_._1134

2. ATP:1D-myo-inositol-1,3,4,6-tetrakisphosphate 5-phosphotransferase, EC 2.7.1.140
   ATP + Inositol 1,3,4,6-tetrakisphosphate <-> ADP + Inositol 1,3,4,5,6-pentakisphosphate  (cytosol)
   Genes: 47715_._166_._peg_._1611 or 47715_._166_._peg_._2087 or 47715_._166_._peg_._492

3. 1D-myo-Inositol 4-phosphate phosphohydrolase, EC 3.1.3.25
   H2O + Inositol 4-phosphate -> Phosphate + L-Inositol  (cytosol)
   Genes: 47715_._166_._peg_._1134

4. 2,4,6/3,5-Pentahydroxycyclohexanone hydro-lyase, EC 4.2.1.44
   2-Inosose -> H2O + DKDI  (cytosol)
   Genes: 47715_._166_._peg_._18

5. 3D-(3,5/4)-Trihydroxycyclohexane-1,2-dione acylhydrolase (decyclizing), EC 3.7.1.-, 3.7.1.22
   H2O + DKDI -> H+ + 5-Deoxy glucuronic acid  (cytosol)
   Genes: 47715_._166_._peg_._15

6. 5-Deoxy-glucuranate isomerase, EC 5.3.1.-
   5-Deoxy glucuronic acid <-> DKH  (cytosol)
   Genes: 47715_._166_._peg_._13

Subsystem: Inositol phosphate metabolism